KBase model GCF_000317495.1: Glycerophospholipid metabolism
Organism: Crinalium epipsammum PCC 9333
43 reactions and 11 genes.
The model file names no subsystems; reactions are grouped by the subsystem or pathway that their identifiers have in BiGG, VMH, KEGG or MetaCyc, so a group may be only a fragment of its pathway.

1. diacylglycerol kinase (n-C14:1) (rxn08296_c0), EC 2.7.1.107
   ATP + 1,2-Diacyl-sn-glycerol ditetradec-7-enoyl <-> ADP + 1,2-ditetradec-7-enoyl-sn-glycerol 3-phosphate  (cytosol)
   Genes: CRI9333_RS16785

2. CDP-diacylglycerol synthetase (n-C14:1) (rxn08308_c0), EC 2.7.7.41
   CTP + 1,2-ditetradec-7-enoyl-sn-glycerol 3-phosphate <-> PPi + H+ + CDP-1,2-ditetradec-7-enoylglycerol  (cytosol)
   Genes: CRI9333_RS20340

3. Phosphatidylglycerol synthase (n-C14:1) (rxn09110_c0), EC 2.7.8.5
   Glycerol-3-phosphate + CDP-1,2-ditetradec-7-enoylglycerol <-> CMP + Phosphatidylglycerophosphate ditetradec-7-enoyl  (cytosol)
   Genes: CRI9333_RS04410

4. Glycerophosphodiester phosphodiesterase (Glycerophosphoglycerol) (rxn08669_c0), EC 3.1.4.46
   H2O + Glycerophosphoglycerol -> H+ + Glycerol-3-phosphate + Glycerol  (cytosol)
   Genes: CRI9333_RS05600 and CRI9333_RS18435

5. sn-Glycerol-3-phosphate:NADP+ 2-oxidoreductase (rxn00612_c0), EC 1.1.1.94
   NADP + Glycerol-3-phosphate <-> NADPH + H+ + Glycerone-phosphate  (cytosol)
   Genes: CRI9333_RS13435

6. sn-Glycerol-3-phosphate:NAD+ 2-oxidoreductase (rxn00611_c0), EC 1.1.1.8, 1.1.1.94
   NAD + Glycerol-3-phosphate <-> NADH + H+ + Glycerone-phosphate  (cytosol)
   Genes: CRI9333_RS13435

7. glycerol-3-phosphate acyltransferase (C18:0) (rxn08551_c0), EC 2.3.1.15
   H+ + Glycerol-3-phosphate + Octadecanoyl-ACP -> ACP + 1-octadecanoyl-sn-glycerol 3-phosphate  (cytosol)
   Genes: CRI9333_RS12705 and CRI9333_RS18390

8. 1-octadecanoyl-sn-glycerol 3-phosphate O-acyltransferase (n-C18:0) (rxn08088_c0), EC 2.3.1.51
   2 H+ + Octadecanoyl-ACP + 1-octadecanoyl-sn-glycerol 3-phosphate -> ACP + 1,2-dioctadecanoyl-sn-glycerol 3-phosphate  (cytosol)
   Genes: CRI9333_RS09065 and CRI9333_RS12720 and CRI9333_RS14710

9. CDP-diacylglycerol synthetase (n-C18:0) (rxn08311_c0), EC 2.7.7.41
   CTP + 1,2-dioctadecanoyl-sn-glycerol 3-phosphate <-> PPi + H+ + CDP-1,2-dioctadecanoylglycerol  (cytosol)
   Genes: CRI9333_RS20340

10. Phosphatidylglycerol synthase (n-C18:0) (rxn09113_c0), EC 2.7.8.5
   Glycerol-3-phosphate + CDP-1,2-dioctadecanoylglycerol <-> CMP + Phosphatidylglycerophosphate dioctadecanoyl  (cytosol)
   Genes: CRI9333_RS04410

11. phosphatidylglycerol phosphate phosphatase (n-C18:0) (rxn09106_c0), EC 3.1.3.27
   H2O + Phosphatidylglycerophosphate dioctadecanoyl -> Phosphate + H+ + Phosphatidylglycerol dioctadecanoyl  (cytosol)

12. Phosphatidylserine syntase (n-C18:0) (rxn09210_c0), EC 2.7.8.8
   L-Serine + CDP-1,2-dioctadecanoylglycerol -> CMP + 2 H+ + phosphatidylserine dioctadecanoyl  (cytosol)

13. Phosphatidylserine decarboxylase (n-C18:0) (rxn09202_c0), EC 4.1.1.65
   2 H+ + phosphatidylserine dioctadecanoyl -> CO2 + phosphatidylethanolamine dioctadecanoyl  (cytosol)

14. diacylglycerol kinase (n-C18:0) (rxn08299_c0), EC 2.7.1.107
   ATP + 1,2-Diacyl-sn-glycerol dioctadecanoyl <-> ADP + 1,2-dioctadecanoyl-sn-glycerol 3-phosphate  (cytosol)
   Genes: CRI9333_RS16785

15. Phosphatidylglycerol synthase (n-C16:0) (rxn09111_c0), EC 2.7.8.5
   Glycerol-3-phosphate + CDP-1,2-dihexadecanoylglycerol <-> CMP + Phosphatidylglycerophosphate dihexadecanoyl  (cytosol)
   Genes: CRI9333_RS04410

16. Phosphatidylglycerol synthase (n-C18:1) (rxn09114_c0), EC 2.7.8.5
   Glycerol-3-phosphate + CDP-1,2-dioctadec-11-enoylglycerol <-> CMP + Phosphatidylglycerophosphate dioctadec-11-enoyl  (cytosol)
   Genes: CRI9333_RS04410

17. glycerol-3-phosphate acyltransferase (C12:0) (rxn08546_c0), EC 2.3.1.15
   Glycerol-3-phosphate + Dodecanoyl-ACP -> ACP + 1-dodecanoyl-sn-glycerol 3-phosphate  (cytosol)
   Genes: CRI9333_RS12705 and CRI9333_RS18390

18. 1-tetradecanoyl-sn-glycerol 3-phosphate O-acyltransferase (n-C12:0) (rxn08083_c0), EC 2.3.1.51
   H+ + Dodecanoyl-ACP + 1-dodecanoyl-sn-glycerol 3-phosphate -> ACP + 1,2-didodecanoyl-sn-glycerol 3-phosphate  (cytosol)
   Genes: CRI9333_RS09065 and CRI9333_RS12720 and CRI9333_RS14710

19. CDP-diacylglycerol synthetase (n-C12:0) (rxn08306_c0), EC 2.7.7.41
   CTP + 1,2-didodecanoyl-sn-glycerol 3-phosphate <-> PPi + H+ + CDP-1,2-didodecanoylglycerol  (cytosol)
   Genes: CRI9333_RS20340

20. Phosphatidylglycerol synthase (n-C12:0) (rxn09108_c0), EC 2.7.8.5
   Glycerol-3-phosphate + CDP-1,2-didodecanoylglycerol <-> CMP + Phosphatidylglycerophosphate didodecanoyl  (cytosol)
   Genes: CRI9333_RS04410

21. diacylglycerol kinase (n-C12:0) (rxn08294_c0), EC 2.7.1.107
   ATP + 1,2-Diacyl-sn-glycerol didodecanoyl <-> ADP + 1,2-didodecanoyl-sn-glycerol 3-phosphate  (cytosol)
   Genes: CRI9333_RS16785

22. glycerol-3-phosphate acyltransferase (C14:0) (rxn08547_c0), EC 2.3.1.15
   Glycerol-3-phosphate + Myristoyl-ACP -> ACP + 1-tetradecanoyl-sn-glycerol 3-phosphate  (cytosol)
   Genes: CRI9333_RS12705 and CRI9333_RS18390

23. 1-tetradecanoyl-sn-glycerol 3-phosphate O-acyltransferase (n-C14:0) (rxn08084_c0), EC 2.3.1.51
   H+ + Myristoyl-ACP + 1-tetradecanoyl-sn-glycerol 3-phosphate -> ACP + 1,2-ditetradecanoyl-sn-glycerol 3-phosphate  (cytosol)
   Genes: CRI9333_RS09065 and CRI9333_RS12720 and CRI9333_RS14710

24. CDP-diacylglycerol synthetase (n-C14:0) (rxn08307_c0), EC 2.7.7.41
   CTP + 1,2-ditetradecanoyl-sn-glycerol 3-phosphate <-> PPi + H+ + CDP-1,2-ditetradecanoylglycerol  (cytosol)
   Genes: CRI9333_RS20340

25. Phosphatidylglycerol synthase (n-C14:0) (rxn09109_c0), EC 2.7.8.5
   Glycerol-3-phosphate + CDP-1,2-ditetradecanoylglycerol <-> CMP + Phosphatidylglycerophosphate ditetradecanoyl  (cytosol)
   Genes: CRI9333_RS04410

26. diacylglycerol kinase (n-C14:0) (rxn08295_c0), EC 2.7.1.107
   ATP + 1,2-Diacyl-sn-glycerol ditetradecanoyl <-> ADP + 1,2-ditetradecanoyl-sn-glycerol 3-phosphate  (cytosol)
   Genes: CRI9333_RS16785

27. glycerol-3-phosphate acyltransferase (C18:1) (rxn08552_c0), EC 2.3.1.15
   2 H+ + Glycerol-3-phosphate + Octadecenoyl-ACP -> ACP + 1-octadec-11-enoyl-sn-glycerol 3-phosphate  (cytosol)
   Genes: CRI9333_RS12705 and CRI9333_RS18390

28. 1-octadec-7-enoyl-sn-glycerol 3-phosphate O-acyltransferase (n-C18:1) (rxn08089_c0), EC 2.3.1.51
   H+ + Octadecenoyl-ACP + 1-octadec-11-enoyl-sn-glycerol 3-phosphate -> ACP + 1,2-dioctadec-11-enoyl-sn-glycerol 3-phosphate  (cytosol)
   Genes: CRI9333_RS09065 and CRI9333_RS12720 and CRI9333_RS14710

29. diacylglycerol kinase (n-C18:1) (rxn08300_c0), EC 2.7.1.107
   ATP + 1,2-Diacyl-sn-glycerol dioctadec-11-enoyl <-> ADP + 1,2-dioctadec-11-enoyl-sn-glycerol 3-phosphate  (cytosol)
   Genes: CRI9333_RS16785

30. CDP-diacylglycerol synthetase (n-C18:1) (rxn08312_c0), EC 2.7.7.41
   CTP + 1,2-dioctadec-11-enoyl-sn-glycerol 3-phosphate <-> PPi + H+ + CDP-1,2-dioctadec-11-enoylglycerol  (cytosol)
   Genes: CRI9333_RS20340

31. glycerol-3-phosphate acyltransferase (C14:1) (rxn08548_c0), EC 2.3.1.15
   2 H+ + Glycerol-3-phosphate + Tetradecenoyl-ACP -> ACP + 1-tetradec-7-enoyl-sn-glycerol 3-phosphate  (cytosol)
   Genes: CRI9333_RS12705 and CRI9333_RS18390

32. 1-tetradec-7-enoyl-sn-glycerol 3-phosphate O-acyltransferase (n-C14:1) (rxn08085_c0), EC 2.3.1.51
   H+ + Tetradecenoyl-ACP + 1-tetradec-7-enoyl-sn-glycerol 3-phosphate -> ACP + 1,2-ditetradec-7-enoyl-sn-glycerol 3-phosphate  (cytosol)
   Genes: CRI9333_RS09065 and CRI9333_RS12720 and CRI9333_RS14710

33. glycerol-3-phosphate acyltransferase (C16:1) (rxn08550_c0), EC 2.3.1.15
   2 H+ + Glycerol-3-phosphate + Hexadecenoyl-ACP -> ACP + 1-hexadec-9-enoyl-sn-glycerol 3-phosphate  (cytosol)
   Genes: CRI9333_RS12705 and CRI9333_RS18390

34. 1-hexadec-7-enoyl-sn-glycerol 3-phosphate O-acyltransferase (n-C16:1) (rxn08087_c0), EC 2.3.1.51
   H+ + Hexadecenoyl-ACP + 1-hexadec-9-enoyl-sn-glycerol 3-phosphate -> ACP + 1,2-dihexadec-9-enoyl-sn-glycerol 3-phosphate  (cytosol)
   Genes: CRI9333_RS09065 and CRI9333_RS12720 and CRI9333_RS14710

35. CDP-diacylglycerol synthetase (n-C16:1) (rxn08310_c0), EC 2.7.7.41
   CTP + 1,2-dihexadec-9-enoyl-sn-glycerol 3-phosphate <-> PPi + H+ + CDP-1,2-dihexadec-9-enoylglycerol  (cytosol)
   Genes: CRI9333_RS20340

36. Phosphatidylglycerol synthase (n-C16:1) (rxn09112_c0), EC 2.7.8.5
   Glycerol-3-phosphate + CDP-1,2-dihexadec-9-enoylglycerol <-> CMP + Phosphatidylglycerophosphate dihexadec-9-enoyl  (cytosol)
   Genes: CRI9333_RS04410

37. diacylglycerol kinase (n-C16:1) (rxn08298_c0), EC 2.7.1.107
   ATP + 1,2-Diacyl-sn-glycerol dihexadec-9-enoyl <-> ADP + 1,2-dihexadec-9-enoyl-sn-glycerol 3-phosphate  (cytosol)
   Genes: CRI9333_RS16785

38. glycerol-3-phosphate acyltransferase (C16:0) (rxn08549_c0), EC 2.3.1.15
   2 H+ + Glycerol-3-phosphate + Palmitoyl-ACP -> ACP + 1-hexadecanoyl-sn-glycerol 3-phosphate  (cytosol)
   Genes: CRI9333_RS12705 and CRI9333_RS18390

39. 1-hexadecanoyl-sn-glycerol 3-phosphate O-acyltransferase (n-C16:0) (rxn08086_c0), EC 2.3.1.51
   H+ + Palmitoyl-ACP + 1-hexadecanoyl-sn-glycerol 3-phosphate -> ACP + 1,2-dihexadecanoyl-sn-glycerol 3-phosphate  (cytosol)
   Genes: CRI9333_RS09065 and CRI9333_RS12720 and CRI9333_RS14710

40. diacylglycerol kinase (n-C16:0) (rxn08297_c0), EC 2.7.1.107
   ATP + 1,2-Diacyl-sn-glycerol dihexadecanoyl <-> ADP + 1,2-dihexadecanoyl-sn-glycerol 3-phosphate  (cytosol)
   Genes: CRI9333_RS16785

41. CDP-diacylglycerol synthetase (n-C16:0) (rxn08309_c0), EC 2.7.7.41
   CTP + 1,2-dihexadecanoyl-sn-glycerol 3-phosphate <-> PPi + H+ + CDP-1,2-dihexadecanoylglycerol  (cytosol)
   Genes: CRI9333_RS20340

42. sn-Glycero-3-phosphocholine glycerophosphohydrolase (rxn00758_c0), EC 3.1.4.2, 3.1.4.46
   H2O + Glycerophosphocholine -> H+ + Glycerol-3-phosphate + Choline  (cytosol)
   Genes: CRI9333_RS05600 and CRI9333_RS18435

43. sn-Glycero-3-phosphoethanolamine glycerophosphohydrolase (rxn01073_c0), EC 3.1.4.2, 3.1.4.46
   H2O + Glycerophosphoethanolamine -> H+ + Glycerol-3-phosphate + Aminoethanol  (cytosol)
   Genes: CRI9333_RS18435 and CRI9333_RS05600

Genes: CRI9333_RS09065, CRI9333_RS12720, CRI9333_RS14710, CRI9333_RS16785, CRI9333_RS20340, CRI9333_RS05600, CRI9333_RS18435, CRI9333_RS13435, CRI9333_RS12705, CRI9333_RS18390, CRI9333_RS04410